Carbon metabolism - Flavobacterium oreochromis
KEGG pathway foe01200
Organism: Flavobacterium oreochromis (Prokaryotes > Bacteria > Bacteroidota > Flavobacterium)
Projected from a reference pathway through KEGG orthologs, so not all of it need apply to this organism.
Class: Pathway map

Carbon metabolism is the most basic aspect of life. This map presents an overall view of central carbon metabolism, where the number of carbons is shown for each compound denoted by a circle, excluding a cofactor (CoA, CoM, THF, or THMPT) that is replaced by an asterisk. The map contains carbon utilization pathways of glycolysis (map00010), pentose phosphate pathway (map00030), and citrate cycle (map00020), and six known carbon fixation pathways (map00710 and map00720) as well as some pathways of methane metabolism (map00680). The six carbon fixation pathways are: (1) reductive pentose phosphate cycle (Calvin cycle) in plants and cyanobacteria that perform oxygenic photosynthesis, (2) reductive citrate cycle in photosynthetic green sulfur bacteria and some chemolithoautotrophs, (3) 3-hydroxypropionate bi-cycle in photosynthetic green nonsulfur bacteria, two variants of 4-hydroxybutyrate pathways in Crenarchaeota called (4) hydroxypropionate-hydroxybutyrate cycle and (5) dicarboxylate-hydroxybutyrate cycle, and (6) reductive acetyl-CoA pathway in methanogenic bacteria.

Pentose phosphate pathway, non-oxidative phase, fructose-6P => ribose-5P (module M00007, complete in this genome):
1. D-Fructose 6-phosphate + D-Glyceraldehyde 3-phosphate <=> D-Erythrose 4-phosphate + D-Xylulose 5-phosphate (R01067, EC 2.2.1.1). Catalysed by transketolase: JJC03_11605.
2. D-Erythrose 4-phosphate + D-Fructose 6-phosphate <=> Sedoheptulose 7-phosphate + D-Glyceraldehyde 3-phosphate. Sedoheptulose 7-phosphate + D-Glyceraldehyde 3-phosphate <=> D-Erythrose 4-phosphate + D-Fructose 6-phosphate (R08575, EC 2.2.1.2). Catalysed by transaldolase: fsa (JJC03_16770).
3. Sedoheptulose 7-phosphate + D-Glyceraldehyde 3-phosphate <=> D-Ribose 5-phosphate + D-Xylulose 5-phosphate (R01641, EC 2.2.1.1). Catalysed by transketolase: JJC03_11605.
4. D-Xylulose 5-phosphate <=> D-Ribulose 5-phosphate. D-Ribulose 5-phosphate <=> D-Xylulose 5-phosphate (R01529, EC 5.1.3.1). Catalysed by ribulose-phosphate 3-epimerase: JJC03_14865.
5. D-Ribulose 5-phosphate <=> D-Ribose 5-phosphate. D-Ribose 5-phosphate <=> D-Ribulose 5-phosphate (R01056, EC 5.3.1.6). Catalysed by ribose 5-phosphate isomerase B: JJC03_05285.

Reductive pentose phosphate cycle (Calvin cycle) (module M00165, partly present):
1. CO2 + D-Ribulose 1,5-bisphosphate => 3-Phospho-D-glycerate. Reaction R00024. No gene is listed for this step.
2. 3-Phospho-D-glycerate <=> 3-Phospho-D-glyceroyl phosphate. ATP + 3-Phospho-D-glycerate <=> ADP + 3-Phospho-D-glyceroyl phosphate (R01512, EC 2.7.2.3). Catalysed by phosphoglycerate kinase: JJC03_05140.
3. 3-Phospho-D-glyceroyl phosphate <=> D-Glyceraldehyde 3-phosphate. D-Glyceraldehyde 3-phosphate + Orthophosphate + NAD+ <=> 3-Phospho-D-glyceroyl phosphate + NADH + H+ (R01061, EC 1.2.1.12). Catalysed by glyceraldehyde 3-phosphate dehydrogenase (phosphorylating): JJC03_08920, gap (JJC03_16185).
4. D-Glyceraldehyde 3-phosphate <=> Glycerone phosphate (R01015, EC 5.3.1.1). Catalysed by triosephosphate isomerase (TIM): JJC03_12020.
5. D-Glyceraldehyde 3-phosphate + Glycerone phosphate <=> D-Fructose 1,6-bisphosphate. D-Fructose 1,6-bisphosphate <=> Glycerone phosphate + D-Glyceraldehyde 3-phosphate (R01068, EC 4.1.2.13). Catalysed by fructose-bisphosphate aldolase, class II: fbaA (JJC03_02210).
6. D-Fructose 1,6-bisphosphate => D-Fructose 6-phosphate. D-Fructose 1,6-bisphosphate + H2O <=> D-Fructose 6-phosphate + Orthophosphate (R00762, EC 3.1.3.11). Catalysed by fructose-1,6-bisphosphatase I: fbp (JJC03_02650).
7. D-Fructose 6-phosphate + D-Glyceraldehyde 3-phosphate <=> D-Erythrose 4-phosphate + D-Xylulose 5-phosphate. Reaction R01067 (JJC03_11605), as in step 1 of module M00007.
8. D-Erythrose 4-phosphate + Glycerone phosphate => Sedoheptulose 1,7-bisphosphate. Sedoheptulose 1,7-bisphosphate <=> Glycerone phosphate + D-Erythrose 4-phosphate (R01829, EC 4.1.2.13). Catalysed by fructose-bisphosphate aldolase, class II: fbaA.
9. From the product of step 7: D-Erythrose 4-phosphate + D-Fructose 6-phosphate <=> Sedoheptulose 7-phosphate + D-Glyceraldehyde 3-phosphate. Reaction R08575 (fsa), as in step 2 of module M00007.
10. From the product of step 8: Sedoheptulose 1,7-bisphosphate => Sedoheptulose 7-phosphate. Reaction R01845. No gene is listed for this step.
11. Sedoheptulose 7-phosphate + D-Glyceraldehyde 3-phosphate <=> D-Ribose 5-phosphate + D-Xylulose 5-phosphate. Reaction R01641 (JJC03_11605), as in step 3 of module M00007.
12. D-Ribose 5-phosphate <=> D-Ribulose 5-phosphate. Reaction R01056 (JJC03_05285), as in step 5 of module M00007.
13. From the product of step 11: D-Xylulose 5-phosphate <=> D-Ribulose 5-phosphate. Reaction R01529 (JJC03_14865), as in step 4 of module M00007.
14. D-Ribulose 5-phosphate => D-Ribulose 1,5-bisphosphate. Reaction R01523. No gene is listed for this step.

Glycolysis (Embden-Meyerhof pathway), glucose => pyruvate (module M00001, partly present):
1. alpha-D-Glucose => alpha-D-Glucose 6-phosphate. Reaction R01786 or R02189 or R09085. No gene is listed for this step.
2. alpha-D-Glucose 6-phosphate <=> D-Fructose 6-phosphate (R13199, EC 5.3.1.9). Catalysed by glucose-6-phosphate isomerase: pgi (JJC03_03285).
3. D-Fructose 6-phosphate => D-Fructose 1,6-bisphosphate. Reaction R00756 or R05805. No gene is listed for this step.
4. D-Fructose 1,6-bisphosphate <=> Glycerone phosphate + D-Glyceraldehyde 3-phosphate. Reaction R01068 (fbaA), as in step 5 of module M00165.
5. Glycerone phosphate <=> D-Glyceraldehyde 3-phosphate. Reaction R01015 (JJC03_12020), as in step 4 of module M00165.
6. D-Glyceraldehyde 3-phosphate <=> 3-Phospho-D-glyceroyl phosphate. Reaction R01061 (JJC03_08920, gap), as in step 3 of module M00165.
7. 3-Phospho-D-glyceroyl phosphate <=> 3-Phospho-D-glycerate. Reaction R01512 (JJC03_05140), as in step 2 of module M00165.
8. 3-Phospho-D-glycerate <=> 2-Phospho-D-glycerate. 2-Phospho-D-glycerate <=> 3-Phospho-D-glycerate (R01518, EC 5.4.2.12). Catalysed by 2,3-bisphosphoglycerate-independent phosphoglycerate mutase: JJC03_07675.
9. 2-Phospho-D-glycerate <=> Phosphoenolpyruvate. 2-Phospho-D-glycerate <=> Phosphoenolpyruvate + H2O (R00658, EC 4.2.1.11). Catalysed by enolase 1/2/3: eno (JJC03_00680).
10. Phosphoenolpyruvate => Pyruvate. Reaction R00200. No gene is listed for this step.

Glycine cleavage system (module M00621, partly present):
1. Glycine + Lipoylprotein => [Protein]-S8-aminomethyldihydrolipoyllysine + CO2. Reaction R03425. No gene is listed for this step.
2. [Protein]-S8-aminomethyldihydrolipoyllysine + Tetrahydrofolate <=> Dihydrolipoylprotein + 5,10-Methylenetetrahydrofolate + Ammonia (R04125, EC 2.1.2.10). Catalysed by glycine cleavage system T protein (aminomethyltransferase): gcvT (JJC03_16895).
3. Dihydrolipoylprotein => Lipoylprotein. Dihydrolipoylprotein + NAD+ <=> Lipoylprotein + NADH + H+ (R03815, EC 1.8.1.4). Catalysed by dihydrolipoyl dehydrogenase: lpdA (JJC03_16480).
4. From the substrate of step 2: Glycine + Tetrahydrofolate => Ammonia + 5,10-Methylenetetrahydrofolate. Glycine + Tetrahydrofolate + NAD+ <=> 5,10-Methylenetetrahydrofolate + Ammonia + CO2 + NADH + H+ (R01221, EC 1.4.1.27). Catalysed by dihydrolipoyl dehydrogenase: lpdA; glycine cleavage system T protein (aminomethyltransferase): gcvT; glycine cleavage system H protein: gcvH (JJC03_02910).

Citrate cycle, first carbon oxidation, oxaloacetate => 2-oxoglutarate (module M00010, partly present):
1. Oxaloacetate + Acetyl-CoA <=> Citrate. Citrate + CoA <=> Acetyl-CoA + H2O + Oxaloacetate (R00351, EC 2.3.3.1). Catalysed by citrate synthase: JJC03_00675.
2. Citrate => Isocitrate. Reaction R01325 then R01900 or R01324. No gene is listed for this step.
3. Isocitrate => 2-Oxoglutarate. Isocitrate + NADP+ <=> Oxalosuccinate + NADPH + H+ (R01899, EC 1.1.1.42). Catalysed by isocitrate dehydrogenase: JJC03_10285. Then: Oxalosuccinate <=> 2-Oxoglutarate + CO2 (R00268, EC 1.1.1.42). Catalysed by isocitrate dehydrogenase: JJC03_10285. Alternatively: Isocitrate + NADP+ <=> 2-Oxoglutarate + CO2 + NADPH + H+ (R00267, EC 1.1.1.42). Catalysed by isocitrate dehydrogenase: JJC03_10285.

Further reactions:
- Acetyl-CoA => Malonyl-CoA. ATP + Acetyl-CoA + HCO3- <=> ADP + Orthophosphate + Malonyl-CoA (R00742, EC 6.4.1.2). Catalysed by acetyl-CoA carboxylase, biotin carboxylase subunit: accC (JJC03_05915); acetyl-CoA carboxylase carboxyl transferase subunit alpha: JJC03_11625; acetyl-CoA carboxylase carboxyl transferase subunit beta: accD (JJC03_02215); acetyl-CoA carboxylase biotin carboxyl carrier protein: accB (JJC03_05910).
- (S)-Methylmalonyl-CoA => (R)-Methylmalonyl-CoA. (R)-Methylmalonyl-CoA <=> (S)-Methylmalonyl-CoA (R02765, EC 5.1.99.1). Catalysed by methylmalonyl-CoA/ethylmalonyl-CoA epimerase: mce (JJC03_03175).
- Succinate <=> Fumarate. Quinone + Succinate <=> Hydroquinone + Fumarate (R02164, EC 1.3.5.1). Catalysed by succinate dehydrogenase flavoprotein subunit: JJC03_04885; succinate dehydrogenase iron-sulfur subunit: JJC03_04880.
- Fumarate <=> (S)-Malate. (S)-Malate <=> Fumarate + H2O (R01082, EC 4.2.1.2). Catalysed by fumarate hydratase, class I: JJC03_05725.
- Crotonoyl-CoA <=> (S)-3-Hydroxybutanoyl-CoA. (S)-3-Hydroxybutanoyl-CoA <=> Crotonoyl-CoA + H2O (R03026, EC 4.2.1.150). Catalysed by short-chain-enoyl-CoA hydratase: JJC03_04100.
- Acetoacetyl-CoA <=> Acetyl-CoA. 2 Acetyl-CoA <=> CoA + Acetoacetyl-CoA (R00238, EC 2.3.1.9). Catalysed by acetyl-CoA C-acetyltransferase: JJC03_13350.
- Succinate <=> Succinyl-CoA. ATP + Succinate + CoA <=> ADP + Orthophosphate + Succinyl-CoA (R00405, EC 6.2.1.5). Catalysed by succinyl-CoA synthetase alpha subunit: sucD (JJC03_11245); succinyl-CoA synthetase beta subunit: sucC (JJC03_14140).
- (2S)-Ethylmalonyl-CoA <=> (2R)-Ethylmalonyl-CoA (R09979, EC 5.1.99.1). Catalysed by methylmalonyl-CoA/ethylmalonyl-CoA epimerase: mce.
- Hydrogen peroxide => Oxygen. 2 Hydrogen peroxide <=> Oxygen + 2 H2O (R00009, EC 1.11.1.6). Catalysed by catalase: JJC03_16700, JJC03_16705.
- Glycine => L-Serine. 5,10-Methylenetetrahydrofolate + Glycine + H2O <=> Tetrahydrofolate + L-Serine (R00945, EC 2.1.2.1). Catalysed by glycine hydroxymethyltransferase: JJC03_13400.
- 10-Formyltetrahydrofolate => 5,10-Methenyltetrahydrofolate. 5,10-Methenyltetrahydrofolate + H2O <=> 10-Formyltetrahydrofolate + H+ (R01655, EC 3.5.4.9). Catalysed by methylenetetrahydrofolate dehydrogenase (NADP+) / methenyltetrahydrofolate cyclohydrolase: JJC03_11180.
- 5,10-Methenyltetrahydrofolate => 5,10-Methylenetetrahydrofolate. 5,10-Methylenetetrahydrofolate + NADP+ <=> 5,10-Methenyltetrahydrofolate + NADPH (R01220, EC 1.5.1.5). Catalysed by methylenetetrahydrofolate dehydrogenase (NADP+) / methenyltetrahydrofolate cyclohydrolase: JJC03_11180.
- 5,10-Methylenetetrahydrofolate => 5-Methyltetrahydrofolate. 5-Methyltetrahydrofolate + NAD+ <=> 5,10-Methylenetetrahydrofolate + NADH + H+ (R07168, EC 1.5.1.54). Catalysed by methylenetetrahydrofolate reductase (NADH): metF (JJC03_01965).
- Oxaloacetate => Phosphoenolpyruvate. ATP + Oxaloacetate <=> ADP + Phosphoenolpyruvate + CO2 (R00341, EC 4.1.1.49). Catalysed by phosphoenolpyruvate carboxykinase (ATP): pckA (JJC03_04975).
- (S)-Malate <=> Pyruvate + CO2. (S)-Malate + NADP+ <=> Pyruvate + CO2 + NADPH + H+ (R00216, EC 1.1.1.40). Catalysed by malate dehydrogenase (oxaloacetate-decarboxylating)(NADP+): JJC03_02925.
- 3-Phospho-D-glycerate => 3-Phosphonooxypyruvate. 3-Phospho-D-glycerate + NAD+ <=> 3-Phosphonooxypyruvate + NADH + H+ (R01513, EC 1.1.1.95). Catalysed by D-3-phosphoglycerate dehydrogenase / 2-oxoglutarate reductase: serA (JJC03_01325), JJC03_04010, JJC03_15330.
- L-Serine => O-Acetyl-L-serine. L-Serine + Acetyl-CoA <=> O-Acetyl-L-serine + CoA (R00586, EC 2.3.1.30). Catalysed by serine O-acetyltransferase: JJC03_00435, JJC03_02030.
- D-Ribose 5-phosphate <=> 5-Phospho-alpha-D-ribose 1-diphosphate. ATP + D-Ribose 5-phosphate <=> AMP + 5-Phospho-alpha-D-ribose 1-diphosphate (R01049, EC 2.7.6.1). Catalysed by ribose-phosphate pyrophosphokinase: JJC03_03220.
- Pyruvate => Acetyl-CoA. Pyruvate + CoA + NAD+ <=> Acetyl-CoA + CO2 + NADH + H+ (R00209, EC 1.2.1.104). Catalysed by pyruvate dehydrogenase E1 component subunit alpha: pdhA (JJC03_08110); pyruvate dehydrogenase E1 component subunit beta: JJC03_02150; dihydrolipoyl dehydrogenase: lpdA.
- Crotonoyl-CoA => Butanoyl-CoA. Butanoyl-CoA + NAD+ <=> Crotonoyl-CoA + NADH + H+ (R01171, EC 1.3.1.44). Catalysed by enoyl-[acyl-carrier protein] reductase / trans-2-enoyl-CoA reductase (NAD+): JJC03_12465.
- (S)-3-Hydroxybutanoyl-CoA <=> Acetoacetyl-CoA. (S)-3-Hydroxybutanoyl-CoA + NADP+ <=> Acetoacetyl-CoA + NADPH + H+ (R01976, EC 1.1.1.157). Catalysed by 3-hydroxybutyryl-CoA dehydrogenase: JJC03_11840.
- 2-Oxoglutarate => Succinyl-CoA. 2-Oxoglutarate + CoA + NAD+ <=> Succinyl-CoA + CO2 + NADH + H+ (R08549, EC 1.2.1.105). Catalysed by 2-oxoglutarate dehydrogenase E1 component: JJC03_03980; dihydrolipoyl dehydrogenase: lpdA.
- alpha-D-Glucose 6-phosphate <=> beta-D-Fructose 6-phosphate (R02740, EC 5.3.1.9). Catalysed by glucose-6-phosphate isomerase: pgi.
- L-Serine => Ammonia + Pyruvate. L-Serine <=> Pyruvate + Ammonia (R00220, EC 4.3.1.17, 4.3.1.19). Catalysed by L-serine dehydratase: JJC03_14155; threonine dehydratase: ilvA (JJC03_08245).

Modules complete in this genome:
- PRPP biosynthesis, ribose-5P => PRPP (M00005)
- Pentose phosphate pathway, non-oxidative phase, fructose-6P => ribose-5P (M00007)
